Cardiolipin Biosynthesis CL(i-12:0/i-15:0/i-16:0/i-16:0) (SMP0052222, PW053130)

Organism: Homo sapiens
Category: Disease

Summary:
Cardiolipin (CL) is an important component of the inner mitochondrial membrane where it constitutes about 20% of the total lipid composition. It is essential for the optimal function of numerous enzymes that are involved in mitochondrial energy metabolism. (Wikipedia) Cardiolipin biosynthesis occurs mainly in the mitochondria, but there also exists an alternative synthesis route for CDP-diacylglycerol that takes place in the endoplasmic reticulum. This second route may supplement this pathway. All membrane-localized enzymes are coloured dark green in the image. First, dihydroxyacetone phosphate (or glycerone phosphate) from glycolysis is used by the cytosolic enzyme glycerol-3-phosphate dehydrogenase [NAD(+)] to synthesize sn-glycerol 3-phosphate. Second, the mitochondrial outer membrane enzyme glycerol-3-phosphate acyltransferase esterifies an acyl-group to the sn-1 position of sn-glycerol 3-phosphate to form 1-acyl-sn-glycerol 3-phosphate (lysophosphatidic acid or LPA). Third, the enzyme 1-acyl-sn-glycerol-3-phosphate acyltransferase converts LPA into phosphatidic acid (PA or 1,2-diacyl-sn-glycerol 3-phosphate) by esterifying an acyl-group to the sn-2 position of the glycerol backbone. PA is then transferred to the inner mitochondrial membrane to continue cardiolipin synthesis. Fourth, magnesium-dependent phosphatidate cytidylyltransferase catalyzes the conversion of PA into CDP-diacylglycerol. Fifth, CDP-diacylglycerol--glycerol-3-phosphate 3-phosphatidyltransferase synthesizes phosphatidylglycerophosphate (PGP). Sixth, phosphatidylglycerophosphatase and protein-tyrosine phosphatase dephosphorylates PGP to form phosphatidylglycerol (PG). Last, cardiolipin synthase catalyzes the synthesis of cardiolipin by transferring a phosphatidyl group from a second CDP-diacylglycerol to PG. It requires a divalent metal cation cofactor. Newly synthesized cardiolipins undergo remodeling, a process carried out by the enzyme tafazzin. A mutated tafazzin gene disrupts this post-synthetic remodeling and causes Barth syndrome (BTHS), an X-linked human disease (PMID: 16973164). BTHS patients seem to lack acyl specificity and consequently, many potential cardiolipin species can exist (PMID: 16226238).

Proteins:
Phosphatidate cytidylyltransferase 2 (CDS2, O95674); Cardiolipin synthase (CRLS1, Q9UJA2); CDP-diacylglycerol--glycerol-3-phosphate 3-phosphatidyltransferase, mitochondrial (PGS1, Q32NB8); Glycerol-3-phosphate acyltransferase 1, mitochondrial (GPAM, Q9HCL2); Glycerol-3-phosphate dehydrogenase [NAD(+)], cytoplasmic (GPD1, P21695); Phosphatidylglycerophosphatase and protein-tyrosine phosphatase 1 (PTPMT1, Q8WUK0); 1-acyl-sn-glycerol-3-phosphate acyltransferase epsilon (AGPAT5, Q9NUQ2)

Metabolites:
CDP-DG(i-12:0/i-15:0); CDP-DG(i-16:0/i-16:0); CL(i-12:0/i-15:0/i-16:0/i-16:0); Coenzyme A; Cytidine monophosphate; Cytidine triphosphate; Dihydroxyacetone phosphate; Glycerol 3-phosphate; Hydrogen Ion; Isododecanoyl-CoA; Isopentadecanoyl-CoA; LPA(i-12:0/0:0); NAD; NADH; PA(i-12:0/i-15:0); PG(i-12:0/i-15:0); PGP(i-12:0/i-15:0); Phosphate; Pyrophosphate; Water

Reactions:
1. NADH + Dihydroxyacetone phosphate + Hydrogen Ion => NAD + Glycerol 3-phosphate; catalysed by Glycerol-3-phosphate dehydrogenase [NAD(+)], cytoplasmic (GPD1)
2. Isododecanoyl-CoA + Glycerol 3-phosphate => Coenzyme A + LPA(i-12:0/0:0); catalysed by Glycerol-3-phosphate acyltransferase 1, mitochondrial (GPAM)
3. LPA(i-12:0/0:0) + Isopentadecanoyl-CoA => Coenzyme A + PA(i-12:0/i-15:0); catalysed by 1-acyl-sn-glycerol-3-phosphate acyltransferase epsilon (AGPAT5)
4. Cytidine triphosphate + PA(i-12:0/i-15:0) => Pyrophosphate + CDP-DG(i-12:0/i-15:0); catalysed by Phosphatidate cytidylyltransferase 2 (CDS2); EC 2.7.7.41
5. Glycerol 3-phosphate + CDP-DG(i-12:0/i-15:0) => PGP(i-12:0/i-15:0) + Cytidine monophosphate; catalysed by CDP-diacylglycerol--glycerol-3-phosphate 3-phosphatidyltransferase, mitochondrial (PGS1); EC 2.7.8.5
6. PGP(i-12:0/i-15:0) + Water => PG(i-12:0/i-15:0) + Phosphate; catalysed by Phosphatidylglycerophosphatase and protein-tyrosine phosphatase 1 (PTPMT1)
7. CDP-DG(i-16:0/i-16:0) + PG(i-12:0/i-15:0) => Cytidine monophosphate + CL(i-12:0/i-15:0/i-16:0/i-16:0); catalysed by Cardiolipin synthase (CRLS1)

Linked pathways:
Glycolysis via Dihydroxyacetone phosphate

References:
PMID 16678169, PMID 21173190, PMID 22409430, PMID 18238778, PMID 16460752, PMID 24549054, PMID 7772607, PMID 14702039, PMID 17974005